One subsystem of Published model iVS941_fixed, a genome-scale metabolic model of an organism that the file does not name: 2 reactions.
The model file names no subsystems; reactions are grouped by the subsystem or pathway that their identifiers have in BiGG, VMH, KEGG or MetaCyc, so a group may be only a fragment of its pathway.

1. 5-Oxoproline amidohydrolase ATP-hydrolysing, EC 3.5.2.9
   5-Oxoproline + ATP C10H12N5O13P3 + 2 H2O <=> ADP C10H12N5O10P2 + glu-L + H+ + Phosphate  (cytoplasm)

2. RX glutathione R-transferase
   RX + Reduced glutathione <=> C01318 + R-S-Glutathione  (cytoplasm)

Subsystem: Glutathione metabolism